Polaromonas sp. JS666 (ModelSEED/ProjectNotebooks): Valine, leucine and isoleucine biosynthesis
Organism: Polaromonas sp. JS666
10 reactions and 9 genes.
The model file names no subsystems; reactions are grouped by the subsystem or pathway that their identifiers have in BiGG, VMH, KEGG or MetaCyc, so a group may be only a fragment of its pathway.

1. L-Valine:pyruvate aminotransferase, EC 2.6.1.66
   Pyruvate + L-Valine <-> 3-Methyl-2-oxobutanoate + L-Alanine  (cytosol)
   Genes: peg_4313

2. 3-Carboxy-3-hydroxy-4-methylpentanoate 3-methyl-2-oxobutanoate-lyase, EC 2.3.3.13, 4.1.3.12
   H2O + 3-Methyl-2-oxobutanoate + Acetyl-CoA -> H+ + 2-Isopropylmalate + CoA  (cytosol)
   Genes: peg_3754 or peg_3755

3. 2-Isopropylmalate hydro-lyase, EC 4.2.1.33
   2-Isopropylmalate <-> 2-Isopropylmaleate + H2O  (cytosol)
   Genes: peg_5163 and peg_5164

4. 3-Isopropylmalate hydro-lyase, EC 4.2.1.33
   3-Isopropylmalate <-> 2-Isopropylmaleate + H2O  (cytosol)
   Genes: peg_5163 and peg_5164

5. (R)-2,3-Dihydroxy-3-methylpentanoate:NADP+ oxidoreductase, EC 1.1.1.86
   NADP + 2,3-Dihydroxy-3-methylvalerate <-> H+ + (R)-3-Hydroxy-3-methyl-2-oxopentanoate + NADPH  (cytosol)
   Genes: peg_3757

6. (S)-2-Aceto-2-hydroxybutanoate:NADP+ oxidoreductase (isomerizing), EC 1.1.1.86, 5.4.99.3
   2-Aceto-2-hydroxybutanoate <-> (R)-3-Hydroxy-3-methyl-2-oxopentanoate  (cytosol)
   Genes: peg_3757

7. (R)-2,3-Dihydroxy-3-methylpentanoate hydro-lyase, EC 4.2.1.9
   2,3-Dihydroxy-3-methylvalerate -> 3MOP + H2O  (cytosol)
   Genes: peg_30 or peg_2553

8. 3-Isopropylmalate:NAD+ oxidoreductase, EC 1.1.1.85
   NAD + 3-Isopropylmalate <-> H+ + 2-isopropyl-3-oxosuccinate + NADH  (cytosol)
   Genes: peg_5162

9. 2-Oxo-4-methyl-3-carboxypentanoate decarboxylation
   H+ + 2-isopropyl-3-oxosuccinate -> CO2 + 4MOP  (cytosol)
   Genes: none (spontaneous)

10. (R)-2,3-Dihydroxy-3-methylbutanoate:NADP+ oxidoreductase, EC 1.1.1.86
   NADP + 2,3-Dihydroxy-isovalerate <-> H+ + NADPH + 2-Oxo-3-hydroxyisovalerate  (cytosol)
   Genes: peg_3757

Genes: peg_3754, peg_3755, peg_4313, peg_3757, peg_30, peg_2553, peg_5163, peg_5164, peg_5162